Synthesis and degradation of ketone bodies in an organism or community that the file does not name
Subsystem of M_xanthus_model_V5 (BondonMickael/M_xanthus-E_coli-Predation), a genome-scale metabolic model of an organism or community that the file does not name. It holds 4 reactions and 7 genes.
The model file names no subsystems; reactions are grouped by the subsystem or pathway that their identifiers have in BiGG, VMH, KEGG or MetaCyc, so a group may be only a fragment of its pathway.

reaction | equation | compartment | EC | gene rule | PMID
rxn00992_c: (R)-3-Hydroxybutanoate:NAD+ oxidoreductase | (R)-3-Hydroxybutanoate + NAD ⇌ Acetoacetate + H+ + NADH | cytosol | 1.1.1.30 | MXAN_1754 and MXAN_1416 | -
rxn00290_c: succinyl-CoA:acetoacetate CoA-transferase [c] | Acetoacetate + Succinyl-CoA ⇌ Acetoacetyl-CoA + Succinate | cytosol | 2.8.3.5 | MXAN_3789 | -
rxn01454_c: acetyl-CoA:acetoacetyl-CoA C-acetyltransferase (thioester-hydrolysing, carboxymethyl-forming) [c] | Acetoacetyl-CoA + Acetyl-CoA + H2O → CoA + H+ + HMG-CoA | cytosol | 2.3.3.10, 4.1.3.5 | MXAN_5282 and MXAN_3945 and MXAN_4267 | -
rxn00991_c: (S)-3-hydroxy-3-methylglutaryl-CoA acetoacetate-lyase (acetyl-CoA-forming) [c] | HMG-CoA → Acetoacetate + Acetyl-CoA | cytosol | 4.1.3.4 | MXAN_3753 | -